bin_003 (David-Lee86/min-com-choc): glycogen biosynthesis I (from ADP-D-Glucose)
Organism: an organism or community that the file does not name
4 reactions and 5 genes.

1. ATP:alpha-D-glucose-1-phosphate adenyltransferase (GLUC1PADENYLTRANS-RXN)
   H+ + α-D-glucopyranose 1-phosphate + ATP -> ADP-α-D-glucose + diphosphate  (cytosol)
   Genes: bin_003_contig5_376569_377852_-

2. ADP-glucose:1,4-alpha-D-glucan 4-alpha-D-glucosyltransferase (GLYCOGENSYN-RXN)
   ADP-α-D-glucose + a (1→4)-α-D-glucan -> ADP + a (1→4)-α-D-glucan  (cytosol)
   Genes: bin_003_contig5_375061_376494_-

3. (1->4)-alpha-D-glucan:(1->4)-alpha-D-glucan 6-alpha-D-[(1->4)-alpha-D-glucano]-transferase (GLYCOGEN-BRANCH-RXN)
   a (1→4)-α-D-glucan -> a glycogen  (cytosol)
   Genes: bin_003_contig5_379841_381949_-

4. alpha-D-Glucose 1-phosphate 1,6-phosphomutase (PHOSPHOGLUCMUT-RXN)
   α-D-glucopyranose 1-phosphate <-> D-glucopyranose 6-phosphate  (cytosol)
   Genes: (bin_003_contig5_118168_119502_-) or (bin_003_contig10_156413_158053_-)

Genes: bin_003_contig5_379841_381949_-, bin_003_contig5_376569_377852_-, bin_003_contig5_375061_376494_-, bin_003_contig5_118168_119502_-, bin_003_contig10_156413_158053_-